Path2Models BMID000000140534: C5-Branched dibasic acid metabolism
Organism: Bacillus selenitireducens (strain ATCC 700615 / DSM 15326 / MLS10)
5 reactions and 9 genes.
The model assigns no subsystems; reactions are grouped by the KEGG pathway of their KEGG reaction, so a group may be only a fragment of its pathway. Arrows are two-way because the pipeline did not curate directions.

- H2O + citraconate(2-) <-> D-erythro-3-methylmalate(2-) in the intracellular. R03898 (EC 4.2.1.35), encoded by Bsel_2533 or Bsel_2534.
- NADH(2-) + CO(2) + 2-oxobutanoate <-> D-erythro-3-methylmalate(2-) + NAD(+) in the intracellular. (2R,3S)-3-methylmalate:NAD+ oxidoreductase (EC 1.1.1.85, 1.1.1.n5), encoded by Bsel_2532.
- H2O + citraconate(2-) <-> D-citramalate(2-) in the intracellular. (R)-2-Methylmalate hydro-lyase (EC 4.2.1.35), encoded by Bsel_2533 or Bsel_2534.
- H(+) + 2 pyruvate <-> CO(2) + 2-acetyllactate in the intracellular. pyruvate:pyruvate acetaldehydetransferase (decarboxylating) (EC 2.2.1.6, 4.1.3.18), encoded by Bsel_2528 or Bsel_2529 or MetaCyc_GHLG_2599_MONOMER or MetaCyc_GHLG_2600_MONOMER.
- CoA + itaconate(2-) + ATP <-> itaconyl-CoA(5-) + ADP + phosphate in the intracellular. Itaconate:CoA ligase (ADP-forming) (EC 6.2.1.5), encoded by Bsel_1730 or Bsel_1731.

Genes: Bsel_2533, Bsel_2534, Bsel_2532, Bsel_2528, Bsel_2529, MetaCyc_GHLG_2599_MONOMER, MetaCyc_GHLG_2600_MONOMER, Bsel_1730, Bsel_1731